A KEGG organism pathway
Organism: Acinetobacter sp. Tol 5 (Prokaryotes > Bacteria > other Gammaproteobacteria > Acinetobacter) (part 1 of 2)
Projected from a reference pathway through KEGG orthologs, so not all of it need apply to this organism.

[Reaction sequence 1]
(1) Benzoate <=> (1R,6S)-1,6-Dihydroxycyclohexa-2,4-diene-1-carboxylate. Benzoate + NADH + H+ + Oxygen <=> (1R,6S)-1,6-Dihydroxycyclohexa-2,4-diene-1-carboxylate + NAD+ (R05621, EC 1.14.12.10). Catalysed by benzoate/toluate 1,2-dioxygenase subunit alpha: hcaE_1 (TOL5_19250); benzoate/toluate 1,2-dioxygenase subunit beta: benB (TOL5_19240); benzoate/toluate 1,2-dioxygenase reductase component: benC (TOL5_19230).
(2) (1R,6S)-1,6-Dihydroxycyclohexa-2,4-diene-1-carboxylate <=> Catechol. (1R,6S)-1,6-Dihydroxycyclohexa-2,4-diene-1-carboxylate + NAD+ <=> Catechol + NADH + CO2 + H+ (R00813, EC 1.3.1.25). Catalysed by dihydroxycyclohexadiene carboxylate dehydrogenase: hdhA (TOL5_19220).
(3) New starting compound: Toluate <=> cis-1,2-Dihydroxy-4-methylcyclohexa-3,5-diene-1-carboxylate. Toluate + Oxygen + NADH + H+ <=> cis-1,2-Dihydroxy-4-methylcyclohexa-3,5-diene-1-carboxylate + NAD+ (R05290, EC 1.14.12.-). Catalysed by benzoate/toluate 1,2-dioxygenase subunit alpha: hcaE_1; benzoate/toluate 1,2-dioxygenase subunit beta: benB; benzoate/toluate 1,2-dioxygenase reductase component: benC.
(4) cis-1,2-Dihydroxy-4-methylcyclohexa-3,5-diene-1-carboxylate <=> 4-Methylcatechol. cis-1,2-Dihydroxy-4-methylcyclohexa-3,5-diene-1-carboxylate + NAD+ <=> 4-Methylcatechol + CO2 + NADH + H+ (R05292, EC 1.3.1.67). Catalysed by dihydroxycyclohexadiene carboxylate dehydrogenase: hdhA.
(5) New starting compound: o-Toluate <=> 1,2-Dihydroxy-6-methylcyclohexa-3,5-dienecarboxylate. o-Toluate + Oxygen + NADH + H+ <=> 1,2-Dihydroxy-6-methylcyclohexa-3,5-dienecarboxylate + NAD+ (R05428, EC 1.14.12.-). Catalysed by benzoate/toluate 1,2-dioxygenase subunit alpha: hcaE_1; benzoate/toluate 1,2-dioxygenase subunit beta: benB; benzoate/toluate 1,2-dioxygenase reductase component: benC.
(6) 1,2-Dihydroxy-6-methylcyclohexa-3,5-dienecarboxylate <=> 2,3-Dihydroxytoluene. 1,2-Dihydroxy-6-methylcyclohexa-3,5-dienecarboxylate + NAD+ <=> 2,3-Dihydroxytoluene + NADH + CO2 + H+ (R05314, EC 1.3.1.68). Catalysed by dihydroxycyclohexadiene carboxylate dehydrogenase: hdhA.
(7) New starting compound: m-Methylbenzoate <=> 1,6-Dihydroxy-5-methylcyclohexa-2,4-dienecarboxylate. m-Methylbenzoate + NADH + Oxygen + H+ <=> 1,6-Dihydroxy-5-methylcyclohexa-2,4-dienecarboxylate + NAD+ (R05665, EC 1.14.12.-). Catalysed by benzoate/toluate 1,2-dioxygenase subunit alpha: hcaE_1; benzoate/toluate 1,2-dioxygenase subunit beta: benB; benzoate/toluate 1,2-dioxygenase reductase component: benC.
(8) 1,6-Dihydroxy-5-methylcyclohexa-2,4-dienecarboxylate <=> 2,3-Dihydroxytoluene. 1,6-Dihydroxy-5-methylcyclohexa-2,4-dienecarboxylate + NAD+ <=> 2,3-Dihydroxytoluene + CO2 + NADH + H+ (R05309, EC 1.3.1.-). Catalysed by dihydroxycyclohexadiene carboxylate dehydrogenase: hdhA.

[Reaction sequence 2]
(1) Oxaloacetate + Propanoyl-CoA <=> 2-Methylcitrate. 2-Methylcitrate + CoA <=> Propanoyl-CoA + Oxaloacetate + H2O (R00931, EC 2.3.3.5). Catalysed by 2-methylcitrate synthase: prpC (TOL5_22610).
(2) 2-Methylcitrate <=> 2-Methyl-trans-aconitate. 2-Methylcitrate <=> 2-Methyl-trans-aconitate + H2O (R11263, EC 4.2.1.117). Catalysed by 2-methylcitrate dehydratase (2-methyl-trans-aconitate forming): acnA_1 (TOL5_08390).
(3) 2-Methyl-trans-aconitate <=> (Z)-But-2-ene-1,2,3-tricarboxylate (R11264, EC 5.3.3.-). Catalysed by 2-methylaconitate isomerase: ybhH (TOL5_32890).
(4) (Z)-But-2-ene-1,2,3-tricarboxylate <=> (2S,3R)-3-Hydroxybutane-1,2,3-tricarboxylate. (2S,3R)-3-Hydroxybutane-1,2,3-tricarboxylate <=> (Z)-But-2-ene-1,2,3-tricarboxylate + H2O (R04425, EC 4.2.1.99). Catalysed by aconitate hydratase 2 / 2-methylisocitrate dehydratase: acnB (TOL5_23640); aconitate hydratase A / 2-methylisocitrate dehydratase: acnA_2 (TOL5_35610).
(5) (2S,3R)-3-Hydroxybutane-1,2,3-tricarboxylate <=> Succinate. (2S,3R)-3-Hydroxybutane-1,2,3-tricarboxylate <=> Pyruvate + Succinate (R00409, EC 4.1.3.30). Catalysed by isocitrate/methylisocitrate lyase: aceA (TOL5_33590); methylisocitrate lyase: prpB (TOL5_22620).
(6) Succinate <=> Fumarate. Quinone + Succinate <=> Hydroquinone + Fumarate (R02164, EC 1.3.5.1). Catalysed by succinate dehydrogenase flavoprotein subunit: sdhA (TOL5_11460); succinate dehydrogenase iron-sulfur subunit: sdhB (TOL5_11470); succinate dehydrogenase cytochrome b subunit: sdhC (TOL5_11440); succinate dehydrogenase membrane anchor subunit: sdhD (TOL5_11450).
(7) Fumarate <=> (S)-Malate. (S)-Malate <=> Fumarate + H2O (R01082, EC 4.2.1.2). Catalysed by fumarate hydratase, class I: fumA (TOL5_06780); fumarate hydratase, class II: fumC (TOL5_21340).
(8) (S)-Malate <=> Oxaloacetate. (S)-Malate + NAD+ <=> Oxaloacetate + NADH + H+ (R00342, EC 1.1.1.37). Catalysed by malate dehydrogenase: mdh (TOL5_05300). Alternatively: (S)-Malate + Quinone <=> Oxaloacetate + Hydroquinone (R00361, EC 1.1.5.4). Catalysed by malate dehydrogenase (quinone): mqo (TOL5_23600).

[Reaction sequence 3]
(1) D-Fructose 6-phosphate + D-Glyceraldehyde 3-phosphate <=> D-Erythrose 4-phosphate + D-Xylulose 5-phosphate (R01067, EC 2.2.1.1). Catalysed by transketolase: tktB (TOL5_17280), y4mN (TOL5_35510), TOL5_35520.
(2) D-Erythrose 4-phosphate + D-Fructose 6-phosphate <=> Sedoheptulose 7-phosphate + D-Glyceraldehyde 3-phosphate. Sedoheptulose 7-phosphate + D-Glyceraldehyde 3-phosphate <=> D-Erythrose 4-phosphate + D-Fructose 6-phosphate (R08575, EC 2.2.1.2). Catalysed by transaldolase: talB (TOL5_18100).
(3) Sedoheptulose 7-phosphate + D-Glyceraldehyde 3-phosphate <=> D-Ribose 5-phosphate + D-Xylulose 5-phosphate (R01641, EC 2.2.1.1). Catalysed by transketolase: tktB, y4mN, TOL5_35520.
(4) D-Xylulose 5-phosphate <=> D-Ribulose 5-phosphate. D-Ribulose 5-phosphate <=> D-Xylulose 5-phosphate (R01529, EC 5.1.3.1). Catalysed by ribulose-phosphate 3-epimerase: rpe (TOL5_07470).
(5) D-Ribulose 5-phosphate <=> D-Ribose 5-phosphate. D-Ribose 5-phosphate <=> D-Ribulose 5-phosphate (R01056, EC 5.3.1.6). Catalysed by ribose 5-phosphate isomerase A: rpiA_1 (TOL5_14000), rpiA_2 (TOL5_22910).

[Reaction sequence 4]
(1) Catechol <=> cis,cis-Muconate. Catechol + Oxygen <=> cis,cis-Muconate (R00817, EC 1.13.11.1). Catalysed by catechol 1,2-dioxygenase: catA_2 (TOL5_10400), catA_3 (TOL5_10520), catA_4 (TOL5_19260).
(2) cis,cis-Muconate <=> (S)-5-Oxo-2,5-dihydrofuran-2-acetate (R06989, EC 5.5.1.1). Catalysed by muconate cycloisomerase: dgoD (TOL5_10540).
(3) (S)-5-Oxo-2,5-dihydrofuran-2-acetate <=> 2-Oxo-2,3-dihydrofuran-5-acetate (R06990, EC 5.3.3.4). Catalysed by muconolactone D-isomerase: catC (TOL5_10530).
(4) 2-Oxo-2,3-dihydrofuran-5-acetate <=> 3-Oxoadipate. 2-Oxo-2,3-dihydrofuran-5-acetate + H2O <=> 3-Oxoadipate (R02991, EC 3.1.1.24). Catalysed by 3-oxoadipate enol-lactonase: catD_2 (TOL5_10480), pcaD (TOL5_31070).

[Reaction sequence 5]
(1) Acetyl-CoA <=> Acetyl phosphate. Acetyl-CoA + Orthophosphate <=> CoA + Acetyl phosphate (R00230, EC 2.3.1.8). Catalysed by phosphate acetyltransferase: pta (TOL5_06810).
(2) Acetyl phosphate <=> Acetate. ATP + Acetate <=> ADP + Acetyl phosphate (R00315, EC 2.7.2.1). Catalysed by acetate kinase: tdcD (TOL5_06820).

[Reaction sequence 6 (genes listed for only part of it)]
(1) CO2 + D-Ribulose 1,5-bisphosphate <=> 3-Phospho-D-glycerate. Reaction R00024. No gene is listed for this step.
(2) 3-Phospho-D-glycerate <=> 3-Phospho-D-glyceroyl phosphate. ATP + 3-Phospho-D-glycerate <=> ADP + 3-Phospho-D-glyceroyl phosphate (R01512, EC 2.7.2.3). Catalysed by phosphoglycerate kinase: pgk (TOL5_22500).
(3) 3-Phospho-D-glyceroyl phosphate <=> D-Glyceraldehyde 3-phosphate. D-Glyceraldehyde 3-phosphate + Orthophosphate + NAD+ <=> 3-Phospho-D-glyceroyl phosphate + NADH + H+ (R01061, EC 1.2.1.12). Catalysed by glyceraldehyde 3-phosphate dehydrogenase (phosphorylating): epd (TOL5_25500), gap (TOL5_26110).
(4) D-Glyceraldehyde 3-phosphate <=> Glycerone phosphate (R01015, EC 5.3.1.1). Catalysed by triosephosphate isomerase (TIM): tpiA (TOL5_03340).
(5) D-Glyceraldehyde 3-phosphate + Glycerone phosphate <=> D-Fructose 1,6-bisphosphate. D-Fructose 1,6-bisphosphate <=> Glycerone phosphate + D-Glyceraldehyde 3-phosphate (R01068, EC 4.1.2.13). Catalysed by fructose-bisphosphate aldolase, class II: TOL5_22480.
(6) D-Fructose 1,6-bisphosphate <=> D-Fructose 6-phosphate. D-Fructose 1,6-bisphosphate + H2O <=> D-Fructose 6-phosphate + Orthophosphate (R00762, EC 3.1.3.11). Catalysed by fructose-1,6-bisphosphatase I: fbp_1 (TOL5_15280).
(7) D-Fructose 6-phosphate + D-Glyceraldehyde 3-phosphate <=> D-Erythrose 4-phosphate + D-Xylulose 5-phosphate. Reaction R01067 (tktB, y4mN, TOL5_35520), as in step 1 of reaction sequence 3.
(8) D-Erythrose 4-phosphate + Glycerone phosphate <=> Sedoheptulose 1,7-bisphosphate. Sedoheptulose 1,7-bisphosphate <=> Glycerone phosphate + D-Erythrose 4-phosphate (R01829, EC 4.1.2.13). Catalysed by fructose-bisphosphate aldolase, class II: TOL5_22480.
(9) From the product of step 7: D-Erythrose 4-phosphate + D-Fructose 6-phosphate <=> Sedoheptulose 7-phosphate + D-Glyceraldehyde 3-phosphate. Reaction R08575 (talB), as in step 2 of reaction sequence 3.
(10) From the product of step 8: Sedoheptulose 1,7-bisphosphate <=> Sedoheptulose 7-phosphate. Reaction R01845. No gene is listed for this step.
(11) Sedoheptulose 7-phosphate + D-Glyceraldehyde 3-phosphate <=> D-Ribose 5-phosphate + D-Xylulose 5-phosphate. Reaction R01641 (tktB, y4mN, TOL5_35520), as in step 3 of reaction sequence 3.
(12) D-Ribose 5-phosphate <=> D-Ribulose 5-phosphate. Reaction R01056 (rpiA_1, rpiA_2), as in step 5 of reaction sequence 3.
(13) From the product of step 11: D-Xylulose 5-phosphate <=> D-Ribulose 5-phosphate. Reaction R01529 (rpe), as in step 4 of reaction sequence 3.
(14) D-Ribulose 5-phosphate <=> D-Ribulose 1,5-bisphosphate. Reaction R01523. No gene is listed for this step.

[Reaction sequence 7]
(1) Phenylacetic acid <=> Phenylacetyl-CoA. ATP + Phenylacetic acid + CoA <=> AMP + Diphosphate + Phenylacetyl-CoA (R02539, EC 6.2.1.30). Catalysed by phenylacetate-CoA ligase: paaK (TOL5_09250).
(2) Phenylacetyl-CoA <=> 2-(1,2-Epoxy-1,2-dihydrophenyl)acetyl-CoA. Phenylacetyl-CoA + Oxygen + NADPH + H+ <=> 2-(1,2-Epoxy-1,2-dihydrophenyl)acetyl-CoA + H2O + NADP+ (R09838, EC 1.14.13.149). Catalysed by ring-1,2-phenylacetyl-CoA epoxidase subunit PaaA: paaA (TOL5_09160); ring-1,2-phenylacetyl-CoA epoxidase subunit PaaB: paaB (TOL5_09170); ring-1,2-phenylacetyl-CoA epoxidase subunit PaaC: paaC (TOL5_09180); ring-1,2-phenylacetyl-CoA epoxidase subunit PaaD: paaD (TOL5_09190); ring-1,2-phenylacetyl-CoA epoxidase subunit PaaE: paaE_1 (TOL5_09200).
(3) 2-(1,2-Epoxy-1,2-dihydrophenyl)acetyl-CoA <=> 2-Oxepin-2(3H)-ylideneacetyl-CoA (R09837, EC 5.3.3.18). Catalysed by 2-(1,2-epoxy-1,2-dihydrophenyl)acetyl-CoA isomerase: paaG_1 (TOL5_09220), paaG_2 (TOL5_11080).
(4) 2-Oxepin-2(3H)-ylideneacetyl-CoA <=> 3-Oxo-5,6-dehydrosuberyl-CoA semialdehyde. 2-Oxepin-2(3H)-ylideneacetyl-CoA + H2O <=> 3-Oxo-5,6-dehydrosuberyl-CoA semialdehyde (R09836, EC 3.3.2.12). Catalysed by oxepin-CoA hydrolase / 3-oxo-5,6-dehydrosuberyl-CoA semialdehyde dehydrogenase: paaZ (TOL5_09150).
(5) 3-Oxo-5,6-dehydrosuberyl-CoA semialdehyde <=> 3-Oxo-5,6-dehydrosuberyl-CoA. 3-Oxo-5,6-dehydrosuberyl-CoA semialdehyde + NADP+ + H2O <=> 3-Oxo-5,6-dehydrosuberyl-CoA + NADPH + H+ (R09820, EC 1.2.1.91). Catalysed by oxepin-CoA hydrolase / 3-oxo-5,6-dehydrosuberyl-CoA semialdehyde dehydrogenase: paaZ.
(6) 3-Oxo-5,6-dehydrosuberyl-CoA <=> 5-Carboxy-2-pentenoyl-CoA. 3-Oxo-5,6-dehydrosuberyl-CoA + CoA <=> 5-Carboxy-2-pentenoyl-CoA + Acetyl-CoA (R09839, EC 2.3.1.223). Catalysed by 2-(1,2-epoxy-1,2-dihydrophenyl)acetyl-CoA isomerase: paaG_1, paaG_2.
(7) 5-Carboxy-2-pentenoyl-CoA <=> (3S)-3-Hydroxyadipyl-CoA. 5-Carboxy-2-pentenoyl-CoA + H2O <=> (3S)-3-Hydroxyadipyl-CoA (R06942, EC 4.2.1.17). Catalysed by enoyl-CoA hydratase: paaF_2 (TOL5_09210), paaF_3 (TOL5_20620); 3-hydroxyacyl-CoA dehydrogenase / enoyl-CoA hydratase / 3-hydroxybutyryl-CoA epimerase: fadJ (TOL5_06130); 3-hydroxyacyl-CoA dehydrogenase / enoyl-CoA hydratase / 3-hydroxybutyryl-CoA epimerase / enoyl-CoA isomerase: fadB (TOL5_02860).
(8) (3S)-3-Hydroxyadipyl-CoA <=> 3-Oxoadipyl-CoA. (3S)-3-Hydroxyadipyl-CoA + NAD+ <=> 3-Oxoadipyl-CoA + NADH + H+ (R06941, EC 1.1.1.157, 1.1.1.35). Catalysed by 3-hydroxybutyryl-CoA dehydrogenase: paaH (TOL5_09230), TOL5_26740; 3-hydroxyacyl-CoA dehydrogenase / enoyl-CoA hydratase / 3-hydroxybutyryl-CoA epimerase: fadJ; 3-hydroxyacyl-CoA dehydrogenase / enoyl-CoA hydratase / 3-hydroxybutyryl-CoA epimerase / enoyl-CoA isomerase: fadB.
(9) 3-Oxoadipyl-CoA <=> Succinyl-CoA. Succinyl-CoA + Acetyl-CoA <=> CoA + 3-Oxoadipyl-CoA (R00829, EC 2.3.1.16, 2.3.1.174). Catalysed by acetyl-CoA acyltransferase: fadA (TOL5_02850); 3-oxoadipyl-CoA thiolase: paaJ_2 (TOL5_09240), paaJ_3 (TOL5_10490), TOL5_31100.

[Reaction sequence 8 (genes listed for only part of it)]
(1) Acetyl-CoA <=> Pyruvate. Reaction R01196 or R10866. No gene is listed for this step.
(2) Pyruvate <=> Phosphoenolpyruvate. Reaction R00199 or R00206. No gene is listed for this step.
(3) Phosphoenolpyruvate <=> Oxaloacetate. Orthophosphate + Oxaloacetate <=> H2O + Phosphoenolpyruvate + CO2 (R00345, EC 4.1.1.31). Catalysed by phosphoenolpyruvate carboxylase: ppc (TOL5_00430).
(4) Oxaloacetate <=> (S)-Malate. Reaction R00342 (mdh), as in step 8 of reaction sequence 2.
(5) (S)-Malate <=> Fumarate. Reaction R01082 (fumA, fumC), as in step 7 of reaction sequence 2.
(6) Fumarate <=> Succinate. Reaction R02164 (sdhA, sdhB, sdhC, sdhD), as in step 6 of reaction sequence 2.
(7) Succinate <=> Succinyl-CoA. ATP + Succinate + CoA <=> ADP + Orthophosphate + Succinyl-CoA (R00405, EC 6.2.1.5). Catalysed by succinyl-CoA synthetase alpha subunit: sucD (TOL5_11520); succinyl-CoA synthetase beta subunit: sucC (TOL5_11510).
(8) Succinyl-CoA <=> 2-Oxoglutarate. Reaction R01197. No gene is listed for this step.
(9) 2-Oxoglutarate <=> Isocitrate. Isocitrate + NADP+ <=> 2-Oxoglutarate + CO2 + NADPH + H+ (R00267, EC 1.1.1.42). Catalysed by isocitrate dehydrogenase: icd2 (TOL5_12780), icd (TOL5_12810).
(10) Isocitrate <=> cis-Aconitate. Isocitrate <=> cis-Aconitate + H2O (R01900, EC 4.2.1.3). Catalysed by aconitate hydratase 2 / 2-methylisocitrate dehydratase: acnB; aconitate hydratase A / 2-methylisocitrate dehydratase: acnA_2.
(11) cis-Aconitate <=> Citrate. Citrate <=> cis-Aconitate + H2O (R01325, EC 4.2.1.3). Catalysed by aconitate hydratase 2 / 2-methylisocitrate dehydratase: acnB; aconitate hydratase A / 2-methylisocitrate dehydratase: acnA_2.
(12) Citrate <=> (3S)-Citryl-CoA. Reaction R01322. No gene is listed for this step.
(13) (3S)-Citryl-CoA <=> Oxaloacetate + Acetyl-CoA. Reaction R00354. No gene is listed for this step.

[Reaction sequence 9 (genes listed for only part of it)]
(1) beta-D-Glucose 6-phosphate <=> D-Glucono-1,5-lactone 6-phosphate. Reaction R02736 or R10907. No gene is listed for this step.
(2) D-Glucono-1,5-lactone 6-phosphate <=> 6-Phospho-D-gluconate. Reaction R02035. No gene is listed for this step.
(3) 6-Phospho-D-gluconate <=> D-Ribulose 5-phosphate. Reaction R01528 or R10221. No gene is listed for this step.
(4) D-Ribulose 5-phosphate <=> D-Xylulose 5-phosphate. Reaction R01529 (rpe), as in step 4 of reaction sequence 3.
(5) From the product of step 3: D-Ribulose 5-phosphate <=> D-Ribose 5-phosphate. Reaction R01056 (rpiA_1, rpiA_2), as in step 5 of reaction sequence 3.
(6) D-Ribose 5-phosphate + D-Xylulose 5-phosphate <=> Sedoheptulose 7-phosphate + D-Glyceraldehyde 3-phosphate. Reaction R01641 (tktB, y4mN, TOL5_35520), as in step 3 of reaction sequence 3.
(7) Sedoheptulose 7-phosphate + D-Glyceraldehyde 3-phosphate <=> D-Erythrose 4-phosphate + D-Fructose 6-phosphate. Reaction R08575 (talB), as in step 2 of reaction sequence 3.
(8) D-Erythrose 4-phosphate + D-Xylulose 5-phosphate <=> D-Fructose 6-phosphate + D-Glyceraldehyde 3-phosphate. Reaction R01067 (tktB, y4mN, TOL5_35520), as in step 1 of reaction sequence 3.
(9) D-Fructose 6-phosphate <=> alpha-D-Glucose 6-phosphate. alpha-D-Glucose 6-phosphate <=> D-Fructose 6-phosphate (R13199, EC 5.3.1.9). Catalysed by glucose-6-phosphate isomerase: pgi (TOL5_41680).
(10) alpha-D-Glucose 6-phosphate <=> beta-D-Glucose 6-phosphate (R02739, EC 5.3.1.9). Catalysed by glucose-6-phosphate isomerase: pgi.

[Reaction sequence 10 (genes listed for only part of it)]
(1) Glycine <=> L-Serine. 5,10-Methylenetetrahydrofolate + Glycine + H2O <=> Tetrahydrofolate + L-Serine (R00945, EC 2.1.2.1). Catalysed by glycine hydroxymethyltransferase: glyA (TOL5_29340).
(2) L-Serine <=> Hydroxypyruvate. Reaction R00588. No gene is listed for this step.
(3) Hydroxypyruvate <=> D-Glycerate. D-Glycerate + NAD+ <=> Hydroxypyruvate + NADH + H+ (R01388, EC 1.1.1.29, 1.1.1.81). Catalysed by glycerate dehydrogenase: TOL5_04150; glyoxylate/hydroxypyruvate/2-ketogluconate reductase: ghrB (TOL5_24100).
(4) D-Glycerate <=> 2-Phospho-D-glycerate. D-Glycerate + ATP <=> 2-Phospho-D-glycerate + ADP (R08572, EC 2.7.1.165). Catalysed by glycerate 2-kinase: glxK (TOL5_04960).
(5) 2-Phospho-D-glycerate <=> Phosphoenolpyruvate. 2-Phospho-D-glycerate <=> Phosphoenolpyruvate + H2O (R00658, EC 4.2.1.11). Catalysed by enolase 1/2/3: eno (TOL5_19380).
(6) Phosphoenolpyruvate <=> Oxaloacetate. Reaction R00345 (ppc), as in step 3 of reaction sequence 8.
(7) Oxaloacetate <=> (S)-Malate. Reaction R00342 (mdh), as in step 8 of reaction sequence 2.
(8) (S)-Malate <=> L-Malyl-CoA. Reaction R01256. No gene is listed for this step.
(9) L-Malyl-CoA <=> Glyoxylate. Reaction R00473. No gene is listed for this step.
(10) Glyoxylate <=> Glycine. Reaction R00588. No gene is listed for this step.

[Reaction sequence 11]
(1) Benzene <=> cis-1,2-Dihydrobenzene-1,2-diol. Benzene + Oxygen + NADH + H+ <=> cis-1,2-Dihydrobenzene-1,2-diol + NAD+ (R03543, EC 1.14.12.3). Catalysed by benzene/toluene/chlorobenzene dioxygenase subunit alpha: todC1 (TOL5_40060); benzene/toluene/chlorobenzene dioxygenase subunit beta: todC2 (TOL5_40050); benzene/toluene/chlorobenzene dioxygenase ferredoxin component: todB (TOL5_40040).
(2) cis-1,2-Dihydrobenzene-1,2-diol <=> Catechol. cis-1,2-Dihydrobenzene-1,2-diol + NAD+ <=> Catechol + NADH + H+ (R00812, EC 1.3.1.19). Catalysed by cis-1,2-dihydrobenzene-1,2-diol/chlorobenzene dihydrodiol dehydrogenase: todD (TOL5_40020).
(3) New starting compound: Toluene <=> Toluene-cis-dihydrodiol. Toluene + Oxygen + NADH + H+ <=> Toluene-cis-dihydrodiol + NAD+ (R03559, EC 1.14.12.11). Catalysed by benzene/toluene/chlorobenzene dioxygenase subunit alpha: todC1; benzene/toluene/chlorobenzene dioxygenase subunit beta: todC2; benzene/toluene/chlorobenzene dioxygenase ferredoxin component: todB.
(4) Toluene-cis-dihydrodiol <=> 2,3-Dihydroxytoluene. Toluene-cis-dihydrodiol + NAD+ <=> 2,3-Dihydroxytoluene + NADH + H+ (R04088, EC 1.3.1.19). Catalysed by cis-1,2-dihydrobenzene-1,2-diol/chlorobenzene dihydrodiol dehydrogenase: todD.

[Reaction sequence 12 (genes listed for only part of it)]
(1) L-Aspartate <=> 4-Phospho-L-aspartate. ATP + L-Aspartate <=> ADP + 4-Phospho-L-aspartate (R00480, EC 2.7.2.4). Catalysed by aspartate kinase: lysC (TOL5_25540).
(2) 4-Phospho-L-aspartate <=> L-Aspartate 4-semialdehyde. L-Aspartate 4-semialdehyde + Orthophosphate + NADP+ <=> 4-Phospho-L-aspartate + NADPH + H+ (R02291, EC 1.2.1.11). Catalysed by aspartate-semialdehyde dehydrogenase: asd (TOL5_04700).
(3) L-Aspartate 4-semialdehyde <=> L-2,4-Diaminobutanoate. L-Glutamate + L-Aspartate 4-semialdehyde <=> 2-Oxoglutarate + L-2,4-Diaminobutanoate (R06977, EC 2.6.1.76). Catalysed by diaminobutyrate-2-oxoglutarate transaminase: gabT_1 (TOL5_27370).
(4) L-2,4-Diaminobutanoate <=> N(gamma)-Acetyldiaminobutyrate. Reaction R06978. No gene is listed for this step.
(5) N(gamma)-Acetyldiaminobutyrate <=> Ectoine. Reaction R06979. No gene is listed for this step.

[Reaction sequence 13 (genes listed for only part of it)]
(1) Sulfate <=> Adenylyl sulfate. ATP + Sulfate <=> Diphosphate + Adenylyl sulfate (R00529, EC 2.7.7.4). Catalysed by sulfate adenylyltransferase subunit 1: cysN (TOL5_33730); sulfate adenylyltransferase subunit 2: cysD (TOL5_33740).
(2) Adenylyl sulfate <=> 3'-Phosphoadenylyl sulfate. Reaction R00509. No gene is listed for this step.
(3) 3'-Phosphoadenylyl sulfate <=> Sulfite. Thioredoxin + 3'-Phosphoadenylyl sulfate <=> Thioredoxin disulfide + Sulfite + Adenosine 3',5'-bisphosphate (R02021, EC 1.8.4.8). Catalysed by phosphoadenosine phosphosulfate reductase: cysH (TOL5_10790).
(4) Sulfite <=> Hydrogen sulfide. Hydrogen sulfide + 3 NADP+ + 3 H2O <=> Sulfite + 3 NADPH + 3 H+ (R00858, EC 1.8.1.2). Catalysed by sulfite reductase (NADPH) flavoprotein alpha-component: cysJ (TOL5_06940); sulfite reductase (NADPH) hemoprotein beta-component: cysI (TOL5_36210).

[Reaction sequence 14 (genes listed for only part of it)]
(1) S,S-Dimethyl-beta-propiothetin <=> Dimethyl sulfide + 3-Hydroxypropanoate. Reaction R13452. No gene is listed for this step.
(2) 3-Hydroxypropanoate <=> 3-Oxopropanoate (R13457). Catalysed by 3-hydroxypropionate dehydrogenase: yiaY_2 (TOL5_26800).
(3) 3-Oxopropanoate <=> Acetyl-CoA. 3-Oxopropanoate + CoA + NAD+ <=> Acetyl-CoA + CO2 + NADH + H+ (R00705, EC 1.2.1.18, 1.2.1.27). Catalysed by malonate-semialdehyde dehydrogenase (acetylating) / methylmalonate-semialdehyde dehydrogenase: feaB_1 (TOL5_00870), feaB_2 (TOL5_14340), hpaE (TOL5_20580), feaB_3 (TOL5_26810). Alternatively: 3-Oxopropanoate + CoA + NADP+ <=> Acetyl-CoA + CO2 + NADPH + H+ (R00706, EC 1.2.1.18). Catalysed by malonate-semialdehyde dehydrogenase (acetylating) / methylmalonate-semialdehyde dehydrogenase: feaB_1, feaB_2, hpaE, feaB_3.

[Further reactions]
- Acetyl-CoA <=> Malonyl-CoA. ATP + Acetyl-CoA + HCO3- <=> ADP + Orthophosphate + Malonyl-CoA (R00742, EC 6.4.1.2). Catalysed by acetyl-CoA carboxylase, biotin carboxylase subunit: accC_2 (TOL5_18820); acetyl-CoA carboxylase carboxyl transferase subunit beta: accD (TOL5_06200); acetyl-CoA carboxylase biotin carboxyl carrier protein: accB (TOL5_18830); acetyl-CoA/propionyl-CoA/long-chain acyl-CoA carboxylase, biotin carboxylase, biotin carboxyl carrier protein: accC_1 (TOL5_04860).
- 3-Hydroxypropionyl-CoA <=> Propenoyl-CoA. 3-Hydroxypropionyl-CoA <=> Propenoyl-CoA + H2O (R03045, EC 4.2.1.17). Catalysed by enoyl-CoA hydratase: paaF_2, paaF_3; 3-hydroxyacyl-CoA dehydrogenase / enoyl-CoA hydratase / 3-hydroxybutyryl-CoA epimerase: fadJ; 3-hydroxyacyl-CoA dehydrogenase / enoyl-CoA hydratase / 3-hydroxybutyryl-CoA epimerase / enoyl-CoA isomerase: fadB.
- Propanoyl-CoA <=> (S)-Methylmalonyl-CoA. ATP + Propanoyl-CoA + HCO3- <=> ADP + Orthophosphate + (S)-Methylmalonyl-CoA (R01859, EC 6.4.1.3). Catalysed by acetyl-CoA/propionyl-CoA/long-chain acyl-CoA carboxylase, biotin carboxylase, biotin carboxyl carrier protein: accC_1.
- Crotonoyl-CoA <=> (S)-3-Hydroxybutanoyl-CoA. (S)-3-Hydroxybutanoyl-CoA <=> Crotonoyl-CoA + H2O (R03026, EC 4.2.1.17). Catalysed by enoyl-CoA hydratase: paaF_2, paaF_3; 3-hydroxyacyl-CoA dehydrogenase / enoyl-CoA hydratase / 3-hydroxybutyryl-CoA epimerase: fadJ; 3-hydroxyacyl-CoA dehydrogenase / enoyl-CoA hydratase / 3-hydroxybutyryl-CoA epimerase / enoyl-CoA isomerase: fadB.
- (S)-3-Hydroxybutanoyl-CoA <=> Acetoacetyl-CoA. (S)-3-Hydroxybutanoyl-CoA + NAD+ <=> Acetoacetyl-CoA + NADH + H+ (R01975, EC 1.1.1.35). Catalysed by 3-hydroxyacyl-CoA dehydrogenase / enoyl-CoA hydratase / 3-hydroxybutyryl-CoA epimerase: fadJ; 3-hydroxyacyl-CoA dehydrogenase / enoyl-CoA hydratase / 3-hydroxybutyryl-CoA epimerase / enoyl-CoA isomerase: fadB.
- Acetoacetyl-CoA <=> Acetyl-CoA. 2 Acetyl-CoA <=> CoA + Acetoacetyl-CoA (R00238, EC 2.3.1.16, 2.3.1.9). Catalysed by acetyl-CoA C-acetyltransferase: paaJ_1 (TOL5_06120), atoB_1 (TOL5_08080), atoB_2 (TOL5_15750), fadI (TOL5_17530); acetyl-CoA acyltransferase: fadA.
- 2-Hydroxymuconate <=> gamma-Oxalocrotonate (R03966, EC 5.3.2.6). Catalysed by 4-oxalocrotonate tautomerase: TOL5_35010.
- 2-Hydroxy-2,4-pentadienoate <=> 4-Hydroxy-2-oxopentanoate. 2-Hydroxy-2,4-pentadienoate + H2O <=> 4-Hydroxy-2-oxopentanoate (R02601, EC 4.2.1.80). Catalysed by 2-keto-4-pentenoate hydratase: todG (TOL5_40000).
- 4-Hydroxy-2-oxopentanoate <=> Pyruvate + Acetaldehyde. Acetaldehyde + Pyruvate <=> 4-Hydroxy-2-oxopentanoate (R00750, EC 4.1.3.39). Catalysed by 4-hydroxy 2-oxovalerate aldolase: todH (TOL5_39980).
- Acetaldehyde <=> Acetyl-CoA. Acetaldehyde + CoA + NAD+ <=> Acetyl-CoA + NADH + H+ (R00228, EC 1.2.1.10). Catalysed by acetaldehyde dehydrogenase: todI (TOL5_39990).
- 2-Hydroxy-5-methyl-cis,cis-muconate <=> 2-Oxo-5-methyl-cis-muconate (R05389, EC 5.3.2.6). Catalysed by 4-oxalocrotonate tautomerase: TOL5_35010.
- Oxaloacetate + Acetyl-CoA <=> Citrate. Citrate + CoA <=> Acetyl-CoA + H2O + Oxaloacetate (R00351, EC 2.3.3.1, 2.3.3.5). Catalysed by citrate synthase: gltA (TOL5_11430); 2-methylcitrate synthase: prpC.
- Isocitrate <=> Oxalosuccinate. Isocitrate + NADP+ <=> Oxalosuccinate + NADPH + H+ (R01899, EC 1.1.1.42). Catalysed by isocitrate dehydrogenase: icd2, icd.
- Oxalosuccinate <=> 2-Oxoglutarate. Oxalosuccinate <=> 2-Oxoglutarate + CO2 (R00268, EC 1.1.1.42). Catalysed by isocitrate dehydrogenase: icd2, icd.
- 2-Oxoglutarate <=> L-Glutamate. L-Glutamate + NADP+ + H2O <=> 2-Oxoglutarate + Ammonia + NADPH + H+ (R00248, EC 1.4.1.13, 1.4.1.3, 1.4.1.4). Catalysed by glutamate dehydrogenase (NAD(P)+): gdhA_2 (TOL5_27900), gdhA_3 (TOL5_34930); glutamate dehydrogenase (NADP+): gdhA_1 (TOL5_11680); glutamate synthase (NADPH) large chain: gltB (TOL5_38930); glutamate synthase (NADPH) small chain: gltD (TOL5_38920).
- 5-Oxopentanoate <=> Glutarate. 5-Oxopentanoate + NAD+ + H2O <=> Glutarate + NADH + H+ (R02401, EC 1.2.1.20). Catalysed by succinate-semialdehyde dehydrogenase / glutarate-semialdehyde dehydrogenase: gabD_3 (TOL5_09710), gabD_4 (TOL5_10120), gabD_5 (TOL5_13960), gabD_6 (TOL5_14220), gabD_8 (TOL5_41610).
- Glutarate <=> Glutaryl-CoA. Glutarate + Succinyl-CoA <=> Glutaryl-CoA + Succinate (R13035, EC 2.8.3.-). Catalysed by glutaryl-CoA transferase: yfdE_2 (TOL5_22680).
- Glutaryl-CoA <=> Crotonoyl-CoA. Glutaryl-CoA + Electron-transferring flavoprotein <=> Crotonoyl-CoA + Reduced electron-transferring flavoprotein + CO2 (R02488, EC 1.3.8.6). Catalysed by glutaryl-CoA dehydrogenase: TOL5_22700.
- L-Lysine <=> D-Lysine (R00460, EC 5.1.1.10). Catalysed by amino-acid racemase: ygeA (TOL5_00350).
- L-Pipecolate <=> (S)-2,3,4,5-Tetrahydropyridine-2-carboxylate. (S)-2,3,4,5-Tetrahydropyridine-2-carboxylate <=> L-Pipecolate (R08414). Catalysed by L-pipecolate oxidase: puuB_3 (TOL5_34970).
- L-2-Aminoadipate 6-semialdehyde <=> L-2-Aminoadipate (R13037). Catalysed by L-aminoadipate-semialdehyde dehydrogenase: gabD_7 (TOL5_34960).
- L-2-Aminoadipate <=> 2-Oxoadipate. L-2-Aminoadipate + 2-Oxoglutarate <=> 2-Oxoadipate + L-Glutamate (R01939, EC 2.6.1.39). Catalysed by 2-aminoadipate transaminase: gabT_2 (TOL5_34940).
- 2-Oxoadipate <=> (R)-2-Hydroxyglutarate. 2-Oxoadipate + Oxygen <=> (R)-2-Hydroxyglutarate + CO2 (R13011, EC 1.13.11.93). Catalysed by 2-oxoadipate dioxygenase/decarboxylase: ydcJ (TOL5_34950).
- trans-Cinnamate <=> cis-3-(3-Carboxyethenyl)-3,5-cyclohexadiene-1,2-diol. trans-Cinnamate + Oxygen + NADH + H+ <=> cis-3-(3-Carboxyethenyl)-3,5-cyclohexadiene-1,2-diol + NAD+ (R06783, EC 1.14.12.19). Catalysed by 3-phenylpropionate/trans-cinnamate dioxygenase ferredoxin reductase component: hcaD_1 (TOL5_26420), todA (TOL5_40030), hcaD_2 (TOL5_43470).
- Acetate <=> Acetyl-CoA. ATP + Acetate + CoA <=> AMP + Diphosphate + Acetyl-CoA (R00235, EC 6.2.1.1). Catalysed by acetyl-CoA synthetase: prpE (TOL5_16870), acs_2 (TOL5_20600), acs_3 (TOL5_41370).
- 10-Formyltetrahydrofolate <=> 5,10-Methenyltetrahydrofolate. 5,10-Methenyltetrahydrofolate + H2O <=> 10-Formyltetrahydrofolate + H+ (R01655, EC 3.5.4.9). Catalysed by methylenetetrahydrofolate dehydrogenase (NADP+) / methenyltetrahydrofolate cyclohydrolase: folD (TOL5_32020).
- 5,10-Methenyltetrahydrofolate <=> 5,10-Methylenetetrahydrofolate. 5,10-Methylenetetrahydrofolate + NADP+ <=> 5,10-Methenyltetrahydrofolate + NADPH (R01220, EC 1.5.1.5). Catalysed by methylenetetrahydrofolate dehydrogenase (NADP+) / methenyltetrahydrofolate cyclohydrolase: folD.
- 5,10-Methylenetetrahydrofolate <=> 5-Methyltetrahydrofolate. 5-Methyltetrahydrofolate + NAD+ <=> 5,10-Methylenetetrahydrofolate + NADH + H+ (R07168, EC 1.5.1.54). Catalysed by methylenetetrahydrofolate reductase (NADH): metF (TOL5_12650), met13 (TOL5_14630).
- (2R)-3-Sulfolactate <=> 3-Sulfopyruvate. (2R)-3-Sulfolactate + NAD+ <=> 3-Sulfopyruvate + NADH + H+ (R07136, EC 1.1.1.37). Catalysed by malate dehydrogenase: mdh.
- 5-Carboxymethyl-2-hydroxymuconate <=> 5-Carboxy-2-oxohept-3-enedioate (R04379, EC 5.3.3.10). Catalysed by 5-carboxymethyl-2-hydroxymuconate isomerase: TOL5_18170.
- (S)-Malate <=> Pyruvate + CO2. (S)-Malate + NADP+ <=> Pyruvate + CO2 + NADPH + H+ (R00216, EC 1.1.1.40). Catalysed by malate dehydrogenase (oxaloacetate-decarboxylating)(NADP+): maeB (TOL5_12620).
- 3-(Methylthio)propanoyl-CoA <=> 3-(Methylthio)acryloyl-CoA. 3-(Methylthio)propanoyl-CoA + Acceptor <=> 3-(Methylthio)acryloyl-CoA + Reduced acceptor (R11130, EC 1.3.99.41). Catalysed by 3-(methylsulfanyl)propanoyl-CoA dehydrogenase: acdB (TOL5_34650), acdA_3 (TOL5_34660), mmgC_2 (TOL5_38170).
- Benzene <=> Phenol. Benzene + Oxygen + NADH + H+ <=> Phenol + NAD+ + H2O (R10042, EC 1.14.13.244). Catalysed by phenol/toluene 2-monooxygenase (NADH) P3/A3: mphN (TOL5_10430); phenol/toluene 2-monooxygenase (NADH) P1/A1: mphL (TOL5_10450); phenol/toluene 2-monooxygenase (NADH) P4/A4: mphO (TOL5_10420); phenol/toluene 2-monooxygenase (NADH) P5/A5: mphP (TOL5_10410); phenol/toluene 2-monooxygenase (NADH) P0/A0: mphK (TOL5_10460).
- Phenol <=> Catechol. Phenol + Oxygen + NADH + H+ <=> Catechol + NAD+ + H2O (R10043, EC 1.14.13.244). Catalysed by phenol/toluene 2-monooxygenase (NADH) P3/A3: mphN; phenol/toluene 2-monooxygenase (NADH) P1/A1: mphL; phenol/toluene 2-monooxygenase (NADH) P4/A4: mphO; phenol/toluene 2-monooxygenase (NADH) P5/A5: mphP; phenol/toluene 2-monooxygenase (NADH) P0/A0: mphK.
- Nitrite <=> Ammonia. Ammonia + 3 NAD+ + 2 H2O <=> Nitrite + 3 NADH + 3 H+ (R00787, EC 1.7.1.4). Catalysed by nitrite reductase [NAD(P)H] large subunit: nasD (TOL5_14510).
- Nitrite <=> Ammonia. Ammonia + 3 NADP+ + 2 H2O <=> Nitrite + 3 NADPH + 3 H+ (R00789, EC 1.7.1.4). Catalysed by nitrite reductase [NAD(P)H] large subunit: nasD.
- Acetaldehyde <=> Acetate. Acetaldehyde + NADP+ + H2O <=> Acetate + NADPH + H+ (R00711, EC 1.2.1.-). Catalysed by aldehyde dehydrogenase: aldB (TOL5_17440).
- Glycolate <=> Glyoxylate. Glycolate + NADP+ <=> Glyoxylate + NADPH + H+ (R00465, EC 1.1.1.79). Catalysed by glyoxylate/hydroxypyruvate/2-ketogluconate reductase: ghrB.
- Glycolate <=> Glyoxylate. Glycolate + NAD+ <=> Glyoxylate + NADH + H+ (R00717, EC 1.1.1.29). Catalysed by glycerate dehydrogenase: TOL5_04150.
- Succinate <=> Succinyl-CoA. Succinyl-CoA + Acetate <=> Acetyl-CoA + Succinate (R10343, EC 2.8.3.18). Catalysed by succinyl-CoA:acetate CoA-transferase: scpC_1 (TOL5_15760), scpC_2 (TOL5_39370).
- Fumarate + Acetoacetate <=> 4-Fumarylacetoacetate. Acetoacetate + Fumarate <=> 4-Fumarylacetoacetate + H2O (R01364, EC 3.7.1.2). Catalysed by fumarylacetoacetase: hmgB (TOL5_11160).
- (S)-Malate <=> Glyoxylate. (S)-Malate + CoA <=> Acetyl-CoA + H2O + Glyoxylate (R00472, EC 2.3.3.9). Catalysed by malate synthase: glcB (TOL5_17960).
- Pyruvate <=> Acetyl-CoA. Pyruvate + CoA + NAD+ <=> Acetyl-CoA + CO2 + NADH + H+ (R00209, EC 1.2.1.104). Catalysed by pyruvate dehydrogenase E1 component: aceE (TOL5_01770); dihydrolipoyl dehydrogenase: TOL5_10010; pyruvate dehydrogenase E2 component (dihydrolipoyllysine-residue acetyltransferase): aceF (TOL5_01780), acoC (TOL5_10000).
- Succinate semialdehyde <=> Succinate. Succinate semialdehyde + NAD+ + H2O <=> Succinate + NADH + H+ (R00713, EC 1.2.1.16). Catalysed by succinate-semialdehyde dehydrogenase / glutarate-semialdehyde dehydrogenase: gabD_3, gabD_4, gabD_5, gabD_6, gabD_8.
- Succinate semialdehyde <=> Succinate. Succinate semialdehyde + NADP+ + H2O <=> Succinate + NADPH + H+ (R00714, EC 1.2.1.16, 1.2.1.79). Catalysed by succinate-semialdehyde dehydrogenase / glutarate-semialdehyde dehydrogenase: gabD_3, gabD_4, gabD_5, gabD_6, gabD_8.
- (S)-3-Hydroxybutanoyl-CoA <=> Acetoacetyl-CoA. (S)-3-Hydroxybutanoyl-CoA + NADP+ <=> Acetoacetyl-CoA + NADPH + H+ (R01976, EC 1.1.1.157). Catalysed by 3-hydroxybutyryl-CoA dehydrogenase: paaH, TOL5_26740.
- 2-Hydroxy-2,4-pentadienoate <=> 2-Hydroxy-6-keto-2,4-heptadienoate. 2-Hydroxy-2,4-pentadienoate + Acetate <=> 2-Hydroxy-6-keto-2,4-heptadienoate + H2O (R05138, EC 3.7.1.25). Catalysed by 2-hydroxy-6-oxohepta-2,4-dienoate hydrolase: todF (TOL5_40070).
- 4-Methylcatechol <=> 3-Methyl-cis,cis-hexadienedioate. 4-Methylcatechol + Oxygen <=> 3-Methyl-cis,cis-hexadienedioate (R05299, EC 1.13.11.1). Catalysed by catechol 1,2-dioxygenase: catA_2, catA_3, catA_4.
- 3-Methyl-cis,cis-hexadienedioate <=> 3-Methylmuconolactone (R09229, EC 5.5.1.1). Catalysed by muconate cycloisomerase: dgoD.
- Oxaloacetate <=> Phosphoenolpyruvate. GTP + Oxaloacetate <=> GDP + Phosphoenolpyruvate + CO2 (R00431, EC 4.1.1.32). Catalysed by phosphoenolpyruvate carboxykinase (GTP): pckG (TOL5_31940).
- Oxaloacetate <=> Phosphoenolpyruvate. ITP + Oxaloacetate <=> IDP + Phosphoenolpyruvate + CO2 (R00726, EC 4.1.1.32). Catalysed by phosphoenolpyruvate carboxykinase (GTP): pckG.
- L-Glutamate <=> L-Glutamine. 2 L-Glutamate + NADP+ <=> L-Glutamine + 2-Oxoglutarate + NADPH + H+ (R00114, EC 1.4.1.13). Catalysed by glutamate synthase (NADPH) large chain: gltB; glutamate synthase (NADPH) small chain: gltD.
- L-Glutamate <=> 2-Oxoglutarate. L-Glutamate + NAD+ + H2O <=> 2-Oxoglutarate + Ammonia + NADH + H+ (R00243, EC 1.4.1.3). Catalysed by glutamate dehydrogenase (NAD(P)+): gdhA_2, gdhA_3.
- 2-Oxoglutarate <=> Succinyl-CoA. 2-Oxoglutarate + CoA + NAD+ <=> Succinyl-CoA + CO2 + NADH + H+ (R08549, EC 1.2.1.105). Catalysed by 2-oxoglutarate dehydrogenase E1 component: sucA (TOL5_11480); dihydrolipoyl dehydrogenase: TOL5_10010; 2-oxoglutarate dehydrogenase E2 component (dihydrolipoamide succinyltransferase): sucB (TOL5_11490).
- 4-Aminobutanoate <=> Succinate semialdehyde. 4-Aminobutanoate + 2-Oxoglutarate <=> Succinate semialdehyde + L-Glutamate (R01648, EC 2.6.1.19). Catalysed by 4-aminobutyrate aminotransferase: puuE (TOL5_14210).

The pathway described above: Microbial metabolism in diverse environments - Acinetobacter sp. Tol 5
KEGG pathway aciz01120
Class: Pathway map
